A KEGG organism pathway
Organism: Neorhizobium sp. NCHU2750 (Prokaryotes > Bacteria > Alphaproteobacteria > Neorhizobium) (part 1 of 2)
Projected from a reference pathway through KEGG orthologs, so not all of it need apply to this organism.

Reaction sequence 1
1) beta-D-Glucose 6-phosphate <=> D-Glucono-1,5-lactone 6-phosphate. beta-D-Glucose 6-phosphate + NADP+ <=> D-Glucono-1,5-lactone 6-phosphate + NADPH + H+ (R02736, EC 1.1.1.363, 1.1.1.49). Catalysed by glucose-6-phosphate 1-dehydrogenase: zwf (NCHU2750_03080). Alternatively: beta-D-Glucose 6-phosphate + NAD+ <=> D-Glucono-1,5-lactone 6-phosphate + NADH + H+ (R10907, EC 1.1.1.363). Catalysed by glucose-6-phosphate 1-dehydrogenase: zwf.
2) D-Glucono-1,5-lactone 6-phosphate <=> 6-Phospho-D-gluconate. D-Glucono-1,5-lactone 6-phosphate + H2O <=> 6-Phospho-D-gluconate (R02035, EC 3.1.1.31). Catalysed by 6-phosphogluconolactonase: pgl (NCHU2750_03070); 6-phosphogluconolactonase: pgl (NCHU2750_41180).
3) 6-Phospho-D-gluconate <=> D-Ribulose 5-phosphate. 6-Phospho-D-gluconate + NADP+ <=> D-Ribulose 5-phosphate + CO2 + NADPH + H+ (R01528, EC 1.1.1.44). Catalysed by 6-phosphogluconate dehydrogenase: gntZ (NCHU2750_16160), gntZ (NCHU2750_47750). Alternatively: 6-Phospho-D-gluconate + NAD+ <=> D-Ribulose 5-phosphate + CO2 + NADH + H+ (R10221, EC 1.1.1.343). Catalysed by 6-phosphogluconate dehydrogenase: gntZ.
4) D-Ribulose 5-phosphate <=> D-Xylulose 5-phosphate (R01529, EC 5.1.3.1). Catalysed by ribulose-phosphate 3-epimerase: rpe (NCHU2750_18550).
5) From the product of step 3: D-Ribulose 5-phosphate <=> D-Ribose 5-phosphate. D-Ribose 5-phosphate <=> D-Ribulose 5-phosphate (R01056, EC 5.3.1.6). Catalysed by ribose 5-phosphate isomerase A: rpiA (NCHU2750_17130).
6) D-Ribose 5-phosphate + D-Xylulose 5-phosphate <=> Sedoheptulose 7-phosphate + D-Glyceraldehyde 3-phosphate. Sedoheptulose 7-phosphate + D-Glyceraldehyde 3-phosphate <=> D-Ribose 5-phosphate + D-Xylulose 5-phosphate (R01641, EC 2.2.1.1). Catalysed by transketolase: NCHU2750_27110, NCHU2750_53330.
7) Sedoheptulose 7-phosphate + D-Glyceraldehyde 3-phosphate <=> D-Erythrose 4-phosphate + D-Fructose 6-phosphate (R08575, EC 2.2.1.2). Catalysed by transaldolase: NCHU2750_29550.
8) D-Erythrose 4-phosphate + D-Xylulose 5-phosphate <=> D-Fructose 6-phosphate + D-Glyceraldehyde 3-phosphate. D-Fructose 6-phosphate + D-Glyceraldehyde 3-phosphate <=> D-Erythrose 4-phosphate + D-Xylulose 5-phosphate (R01067, EC 2.2.1.1). Catalysed by transketolase: NCHU2750_27110, NCHU2750_53330.
9) D-Fructose 6-phosphate <=> alpha-D-Glucose 6-phosphate. alpha-D-Glucose 6-phosphate <=> D-Fructose 6-phosphate (R13199, EC 5.3.1.9). Catalysed by glucose-6-phosphate isomerase: pgi (NCHU2750_00810).
10) alpha-D-Glucose 6-phosphate <=> beta-D-Glucose 6-phosphate (R02739, EC 5.1.3.15, 5.3.1.9). Catalysed by glucose-6-phosphate 1-epimerase: NCHU2750_25590; glucose-6-phosphate isomerase: pgi.

Reaction sequence 2
1) beta-D-Glucose 6-phosphate <=> D-Glucono-1,5-lactone 6-phosphate. Reaction R02736 (zwf), as in step 1 of reaction sequence 1.
2) D-Glucono-1,5-lactone 6-phosphate <=> 6-Phospho-D-gluconate. Reaction R02035 (pgl), as in step 2 of reaction sequence 1.
3) 6-Phospho-D-gluconate <=> 2-Dehydro-3-deoxy-6-phospho-D-gluconate. 6-Phospho-D-gluconate <=> 2-Dehydro-3-deoxy-6-phospho-D-gluconate + H2O (R02036, EC 4.2.1.12). Catalysed by phosphogluconate dehydratase: NCHU2750_03060.
4) 2-Dehydro-3-deoxy-6-phospho-D-gluconate <=> D-Glyceraldehyde 3-phosphate + Pyruvate (R05605, EC 4.1.2.14). Catalysed by 2-dehydro-3-deoxyphosphogluconate aldolase / (4S)-4-hydroxy-2-oxoglutarate aldolase: kdgA (NCHU2750_29140), kdgA (NCHU2750_41520).

Reaction sequence 3
1) (S)-Malate <=> Pyruvate + CO2. (S)-Malate + NADP+ <=> Pyruvate + CO2 + NADPH + H+ (R00216, EC 1.1.1.40). Catalysed by malate dehydrogenase (oxaloacetate-decarboxylating)(NADP+): maeB (NCHU2750_00250), maeB (NCHU2750_17250).
2) Pyruvate <=> Phosphoenolpyruvate. ATP + Pyruvate + Orthophosphate <=> AMP + Phosphoenolpyruvate + Diphosphate (R00206, EC 2.7.9.1). Catalysed by pyruvate, orthophosphate dikinase: ppdK (NCHU2750_05500).

Reaction sequence 4 (genes listed for only part of it)
1) CO2 + D-Ribulose 1,5-bisphosphate <=> 3-Phospho-D-glycerate. Reaction R00024. No gene is listed for this step.
2) 3-Phospho-D-glycerate <=> 3-Phospho-D-glyceroyl phosphate. ATP + 3-Phospho-D-glycerate <=> ADP + 3-Phospho-D-glyceroyl phosphate (R01512, EC 2.7.2.3). Catalysed by phosphoglycerate kinase: pgk (NCHU2750_27190).
3) 3-Phospho-D-glyceroyl phosphate <=> D-Glyceraldehyde 3-phosphate. D-Glyceraldehyde 3-phosphate + Orthophosphate + NAD+ <=> 3-Phospho-D-glyceroyl phosphate + NADH + H+ (R01061, EC 1.2.1.12). Catalysed by glyceraldehyde 3-phosphate dehydrogenase (phosphorylating): gapA (NCHU2750_27120).
4) D-Glyceraldehyde 3-phosphate <=> Glycerone phosphate (R01015, EC 5.3.1.1). Catalysed by triosephosphate isomerase (TIM): tpiA (NCHU2750_19040).
5) D-Glyceraldehyde 3-phosphate + Glycerone phosphate <=> D-Fructose 1,6-bisphosphate. D-Fructose 1,6-bisphosphate <=> Glycerone phosphate + D-Glyceraldehyde 3-phosphate (R01068, EC 4.1.2.13). Catalysed by fructose-bisphosphate aldolase, class I: NCHU2750_27200.
6) D-Fructose 1,6-bisphosphate <=> D-Fructose 6-phosphate. D-Fructose 1,6-bisphosphate + H2O <=> D-Fructose 6-phosphate + Orthophosphate (R00762, EC 3.1.3.11). Catalysed by fructose-1,6-bisphosphatase I: NCHU2750_32750.
7) D-Fructose 6-phosphate + D-Glyceraldehyde 3-phosphate <=> D-Erythrose 4-phosphate + D-Xylulose 5-phosphate. Reaction R01067 (NCHU2750_27110, NCHU2750_53330), as in step 8 of reaction sequence 1.
8) D-Erythrose 4-phosphate + Glycerone phosphate <=> Sedoheptulose 1,7-bisphosphate. Sedoheptulose 1,7-bisphosphate <=> Glycerone phosphate + D-Erythrose 4-phosphate (R01829, EC 4.1.2.13). Catalysed by fructose-bisphosphate aldolase, class I: NCHU2750_27200.
9) From the product of step 7: D-Erythrose 4-phosphate + D-Fructose 6-phosphate <=> Sedoheptulose 7-phosphate + D-Glyceraldehyde 3-phosphate. Reaction R08575 (NCHU2750_29550), as in step 7 of reaction sequence 1.
10) From the product of step 8: Sedoheptulose 1,7-bisphosphate <=> Sedoheptulose 7-phosphate. Reaction R01845. No gene is listed for this step.
11) Sedoheptulose 7-phosphate + D-Glyceraldehyde 3-phosphate <=> D-Ribose 5-phosphate + D-Xylulose 5-phosphate. Reaction R01641 (NCHU2750_27110, NCHU2750_53330), as in step 6 of reaction sequence 1.
12) D-Ribose 5-phosphate <=> D-Ribulose 5-phosphate. Reaction R01056 (rpiA), as in step 5 of reaction sequence 1.
13) From the product of step 11: D-Xylulose 5-phosphate <=> D-Ribulose 5-phosphate. Reaction R01529 (rpe), as in step 4 of reaction sequence 1.
14) D-Ribulose 5-phosphate <=> D-Ribulose 1,5-bisphosphate. Reaction R01523. No gene is listed for this step.

Reaction sequence 5 (genes listed for only part of it)
1) Acetyl-CoA <=> Pyruvate. Reaction R01196 or R10866. No gene is listed for this step.
2) Pyruvate <=> Phosphoenolpyruvate. Reaction R00206 (ppdK), as in step 2 of reaction sequence 3.
3) Phosphoenolpyruvate <=> Oxaloacetate. Reaction R00345. No gene is listed for this step.
* Alternative to steps 2-3: Pyruvate <=> Oxaloacetate. ATP + Pyruvate + HCO3- <=> ADP + Orthophosphate + Oxaloacetate (R00344, EC 6.4.1.1). Catalysed by pyruvate carboxylase: pycA (NCHU2750_35500).
4) Oxaloacetate <=> (S)-Malate. (S)-Malate + NAD+ <=> Oxaloacetate + NADH + H+ (R00342, EC 1.1.1.37). Catalysed by malate dehydrogenase: mdh (NCHU2750_34220).
5) (S)-Malate <=> Fumarate. (S)-Malate <=> Fumarate + H2O (R01082, EC 4.2.1.2). Catalysed by fumarate hydratase, class II: fumC (NCHU2750_17100).
6) Fumarate <=> Succinate. Quinone + Succinate <=> Hydroquinone + Fumarate (R02164, EC 1.3.5.1). Catalysed by succinate dehydrogenase flavoprotein subunit: sdhA (NCHU2750_34260); succinate dehydrogenase iron-sulfur subunit: sdhB (NCHU2750_34250); succinate dehydrogenase cytochrome b subunit: sdhC (NCHU2750_34280); succinate dehydrogenase membrane anchor subunit: sdhD (NCHU2750_34270).
7) Succinate <=> Succinyl-CoA. ATP + Succinate + CoA <=> ADP + Orthophosphate + Succinyl-CoA (R00405, EC 6.2.1.5). Catalysed by succinyl-CoA synthetase alpha subunit: sucD (NCHU2750_34200); succinyl-CoA synthetase beta subunit: sucC (NCHU2750_34210).
8) Succinyl-CoA <=> 2-Oxoglutarate. Reaction R01197. No gene is listed for this step.
9) 2-Oxoglutarate <=> Isocitrate. Isocitrate + NADP+ <=> 2-Oxoglutarate + CO2 + NADPH + H+ (R00267, EC 1.1.1.42). Catalysed by isocitrate dehydrogenase: icdA (NCHU2750_14930).
10) Isocitrate <=> cis-Aconitate. Isocitrate <=> cis-Aconitate + H2O (R01900, EC 4.2.1.3). Catalysed by aconitate hydratase: acnA (NCHU2750_34740); aconitate hydratase 2 / 2-methylisocitrate dehydratase: acnB (NCHU2750_43220).
11) cis-Aconitate <=> Citrate. Citrate <=> cis-Aconitate + H2O (R01325, EC 4.2.1.3). Catalysed by aconitate hydratase: acnA; aconitate hydratase 2 / 2-methylisocitrate dehydratase: acnB.
12) Citrate <=> (3S)-Citryl-CoA. Reaction R01322. No gene is listed for this step.
13) (3S)-Citryl-CoA <=> Oxaloacetate + Acetyl-CoA. Reaction R00354. No gene is listed for this step.

Reaction sequence 6 (genes listed for only part of it)
1) Glycine <=> L-Serine. 5,10-Methylenetetrahydrofolate + Glycine + H2O <=> Tetrahydrofolate + L-Serine (R00945, EC 2.1.2.1). Catalysed by glycine hydroxymethyltransferase: glyA (NCHU2750_10970), glyA (NCHU2750_32030), glyA (NCHU2750_51060).
2) L-Serine <=> Hydroxypyruvate. Reaction R00588. No gene is listed for this step.
3) Hydroxypyruvate <=> D-Glycerate. D-Glycerate + NAD+ <=> Hydroxypyruvate + NADH + H+ (R01388, EC 1.1.1.26, 1.1.1.29, 1.1.1.81). Catalysed by glyoxylate reductase: NCHU2750_38930; glycerate dehydrogenase: hprA (NCHU2750_00890); glyoxylate/hydroxypyruvate reductase: ghrA (NCHU2750_32370), ghrA (NCHU2750_35910), ghrA (NCHU2750_39410), ghrA (NCHU2750_41280).
4) D-Glycerate <=> 2-Phospho-D-glycerate. D-Glycerate + ATP <=> 2-Phospho-D-glycerate + ADP (R08572, EC 2.7.1.165). Catalysed by glycerate 2-kinase: ttuD (NCHU2750_44980).
5) 2-Phospho-D-glycerate <=> Phosphoenolpyruvate. 2-Phospho-D-glycerate <=> Phosphoenolpyruvate + H2O (R00658, EC 4.2.1.11). Catalysed by enolase 1/2/3: eno (NCHU2750_19990).
6) Phosphoenolpyruvate <=> Oxaloacetate. Reaction R00345. No gene is listed for this step.
7) Oxaloacetate <=> (S)-Malate. Reaction R00342 (mdh), as in step 4 of reaction sequence 5.
8) (S)-Malate <=> L-Malyl-CoA. Reaction R01256. No gene is listed for this step.
9) L-Malyl-CoA <=> Glyoxylate. Reaction R00473. No gene is listed for this step.
10) Glyoxylate <=> Glycine. Reaction R00588. No gene is listed for this step.

Reaction sequence 7 (genes listed for only part of it)
1) D-Galacturonate <=> D-Tagaturonate (R01983, EC 5.3.1.12). Catalysed by glucuronate isomerase: uxaC (NCHU2750_32180).
2) D-Tagaturonate <=> D-Altronate. D-Altronate + NAD+ <=> D-Tagaturonate + NADH + H+ (R02555, EC 1.1.1.58). Catalysed by tagaturonate reductase: uxaB (NCHU2750_41630).
3) D-Altronate <=> 2-Dehydro-3-deoxy-D-gluconate. Reaction R01540. No gene is listed for this step.
4) 2-Dehydro-3-deoxy-D-gluconate <=> 2-Dehydro-3-deoxy-6-phospho-D-gluconate. ATP + 2-Dehydro-3-deoxy-D-gluconate <=> ADP + 2-Dehydro-3-deoxy-6-phospho-D-gluconate (R01541, EC 2.7.1.45). Catalysed by 2-dehydro-3-deoxygluconokinase: kdgK (NCHU2750_24290), kdgK (NCHU2750_31730), kdgK (NCHU2750_43070).
5) 2-Dehydro-3-deoxy-6-phospho-D-gluconate <=> Pyruvate + D-Glyceraldehyde 3-phosphate. Reaction R05605 (kdgA), as in step 4 of reaction sequence 2.

Reaction sequence 8 (genes listed for only part of it)
1) Sulfate <=> Adenylyl sulfate. ATP + Sulfate <=> Diphosphate + Adenylyl sulfate (R00529, EC 2.7.7.4). Catalysed by sulfate adenylyltransferase subunit 1: cysN (NCHU2750_06510); sulfate adenylyltransferase subunit 2: cysD (NCHU2750_06520).
2) Adenylyl sulfate <=> 3'-Phosphoadenylyl sulfate. Reaction R00509. No gene is listed for this step.
3) 3'-Phosphoadenylyl sulfate <=> Sulfite. Thioredoxin + 3'-Phosphoadenylyl sulfate <=> Thioredoxin disulfide + Sulfite + Adenosine 3',5'-bisphosphate (R02021, EC 1.8.4.8). Catalysed by phosphoadenosine phosphosulfate reductase: cysH (NCHU2750_06530).
4) Sulfite <=> Hydrogen sulfide. Hydrogen sulfide + 3 NADP+ + 3 H2O <=> Sulfite + 3 NADPH + 3 H+ (R00858, EC 1.8.1.2). Catalysed by sulfite reductase (NADPH) flavoprotein alpha-component: cysJ (NCHU2750_50280); sulfite reductase (NADPH) hemoprotein beta-component: cysI (NCHU2750_19750).

Reaction sequence 9 (genes listed for only part of it)
1) Nicotinate <=> 6-Hydroxynicotinate. Nicotinate + H2O + 2 Ferricytochrome <=> 6-Hydroxynicotinate + 2 Ferrocytochrome + 2 H+ (R09473, EC 1.17.2.1). Catalysed by nicotinate dehydrogenase subunit A: nicA (NCHU2750_46220); nicotinate dehydrogenase subunit B: nicB (NCHU2750_46230).
2) 6-Hydroxynicotinate <=> 2,5-Dihydroxypyridine. Reaction R08764. No gene is listed for this step.
3) 2,5-Dihydroxypyridine <=> N-Formylmaleamic acid. Reaction R09125. No gene is listed for this step.
4) N-Formylmaleamic acid <=> Maleamate. Reaction R09126. No gene is listed for this step.
5) Maleamate <=> Maleic acid. Maleic acid + Ammonia <=> Maleamate + H2O (R03540, EC 3.5.1.107). Catalysed by maleamate amidohydrolase: NCHU2750_54890.
6) Maleic acid <=> Fumarate (R01087, EC 5.2.1.1). Catalysed by maleate isomerase: NCHU2750_50390.

Further reactions
* Acetyl-CoA <=> Malonyl-CoA. ATP + Acetyl-CoA + HCO3- <=> ADP + Orthophosphate + Malonyl-CoA (R00742, EC 6.4.1.2). Catalysed by acetyl-CoA carboxylase, biotin carboxylase subunit: accC (NCHU2750_13440), accC (NCHU2750_43790); acetyl-CoA carboxylase carboxyl transferase subunit alpha: accA (NCHU2750_33720); acetyl-CoA carboxylase carboxyl transferase subunit beta: accD (NCHU2750_37440); acetyl-CoA carboxylase biotin carboxyl carrier protein: accB (NCHU2750_13450), accB (NCHU2750_43800); acetyl-CoA/propionyl-CoA/long-chain acyl-CoA carboxylase, biotin carboxylase, biotin carboxyl carrier protein: bccA (NCHU2750_50100).
* 3-Hydroxypropionyl-CoA <=> Propenoyl-CoA. 3-Hydroxypropionyl-CoA <=> Propenoyl-CoA + H2O (R03045, EC 4.2.1.17). Catalysed by enoyl-CoA hydratase: paaF (NCHU2750_41130); 3-hydroxyacyl-CoA dehydrogenase / enoyl-CoA hydratase / 3-hydroxybutyryl-CoA epimerase: fadJ (NCHU2750_01420).
* Propenoyl-CoA <=> Propanoyl-CoA. Propanoyl-CoA + NADP+ <=> Propenoyl-CoA + NADPH + H+ (R00919, EC 1.3.1.-). Catalysed by acrylyl-CoA reductase (NADPH): NCHU2750_25360.
* Propanoyl-CoA <=> (S)-Methylmalonyl-CoA. ATP + Propanoyl-CoA + HCO3- <=> ADP + Orthophosphate + (S)-Methylmalonyl-CoA (R01859, EC 6.4.1.3). Catalysed by propionyl-CoA carboxylase alpha subunit: pccA (NCHU2750_38040); propionyl-CoA carboxylase beta subunit: pccB (NCHU2750_38150); acetyl-CoA/propionyl-CoA/long-chain acyl-CoA carboxylase, biotin carboxylase, biotin carboxyl carrier protein: bccA.
* (S)-Methylmalonyl-CoA <=> (R)-Methylmalonyl-CoA. (R)-Methylmalonyl-CoA <=> (S)-Methylmalonyl-CoA (R02765, EC 5.1.99.1). Catalysed by methylmalonyl-CoA/ethylmalonyl-CoA epimerase: NCHU2750_12890.
* (R)-Methylmalonyl-CoA <=> Succinyl-CoA (R00833, EC 5.4.99.2). Catalysed by methylmalonyl-CoA mutase: mutB (NCHU2750_38010).
* Crotonoyl-CoA <=> (S)-3-Hydroxybutanoyl-CoA. (S)-3-Hydroxybutanoyl-CoA <=> Crotonoyl-CoA + H2O (R03026, EC 4.2.1.17). Catalysed by enoyl-CoA hydratase: paaF; 3-hydroxyacyl-CoA dehydrogenase / enoyl-CoA hydratase / 3-hydroxybutyryl-CoA epimerase: fadJ.
* (S)-3-Hydroxybutanoyl-CoA <=> Acetoacetyl-CoA. (S)-3-Hydroxybutanoyl-CoA + NAD+ <=> Acetoacetyl-CoA + NADH + H+ (R01975, EC 1.1.1.35). Catalysed by 3-hydroxyacyl-CoA dehydrogenase / enoyl-CoA hydratase / 3-hydroxybutyryl-CoA epimerase: fadJ.
* Acetoacetyl-CoA <=> Acetyl-CoA. 2 Acetyl-CoA <=> CoA + Acetoacetyl-CoA (R00238, EC 2.3.1.9). Catalysed by acetyl-CoA C-acetyltransferase: phbA (NCHU2750_01410), phbA (NCHU2750_35370).
* Catechol <=> 2-Hydroxymuconate semialdehyde. Catechol + Oxygen <=> 2-Hydroxymuconate semialdehyde (R00816, EC 1.13.11.2). Catalysed by catechol 2,3-dioxygenase: NCHU2750_07480.
* 2-Hydroxymuconate <=> gamma-Oxalocrotonate (R03966, EC 5.3.2.6). Catalysed by 4-oxalocrotonate tautomerase: praC (NCHU2750_29030).
* 2-Hydroxy-2,4-pentadienoate <=> 4-Hydroxy-2-oxopentanoate. 2-Hydroxy-2,4-pentadienoate + H2O <=> 4-Hydroxy-2-oxopentanoate (R02601, EC 4.2.1.80). Catalysed by 2-keto-4-pentenoate hydratase: NCHU2750_18340.
* Acetaldehyde <=> Acetyl-CoA. Acetaldehyde + CoA + NAD+ <=> Acetyl-CoA + NADH + H+ (R00228, EC 1.2.1.10). Catalysed by acetaldehyde dehydrogenase / alcohol dehydrogenase: adhE (NCHU2750_41620).
* 4-Methylcatechol <=> 2-Hydroxy-5-methyl-cis,cis-muconic semialdehyde. 4-Methylcatechol + Oxygen <=> 2-Hydroxy-5-methyl-cis,cis-muconic semialdehyde (R05295, EC 1.13.11.2). Catalysed by catechol 2,3-dioxygenase: NCHU2750_07480.
* 2-Hydroxy-5-methyl-cis,cis-muconate <=> 2-Oxo-5-methyl-cis-muconate (R05389, EC 5.3.2.6). Catalysed by 4-oxalocrotonate tautomerase: praC.
* Acetoacetyl-CoA <=> (R)-3-Hydroxybutanoyl-CoA. (R)-3-Hydroxybutanoyl-CoA + NADP+ <=> Acetoacetyl-CoA + NADPH + H+ (R01977, EC 1.1.1.36). Catalysed by acetoacetyl-CoA reductase: phbB (NCHU2750_35360).
* (2S)-Ethylmalonyl-CoA <=> (2R)-Ethylmalonyl-CoA (R09979, EC 5.1.99.1). Catalysed by methylmalonyl-CoA/ethylmalonyl-CoA epimerase: NCHU2750_12890.
* Oxaloacetate + Acetyl-CoA <=> Citrate. Citrate + CoA <=> Acetyl-CoA + H2O + Oxaloacetate (R00351, EC 2.3.3.1). Catalysed by citrate synthase: gltA (NCHU2750_20040).
* Isocitrate <=> Oxalosuccinate. Isocitrate + NADP+ <=> Oxalosuccinate + NADPH + H+ (R01899, EC 1.1.1.42). Catalysed by isocitrate dehydrogenase: icdA.
* Oxalosuccinate <=> 2-Oxoglutarate. Oxalosuccinate <=> 2-Oxoglutarate + CO2 (R00268, EC 1.1.1.42). Catalysed by isocitrate dehydrogenase: icdA.
* 2-Oxoglutarate <=> L-Glutamate. L-Glutamate + NADP+ + H2O <=> 2-Oxoglutarate + Ammonia + NADPH + H+ (R00248, EC 1.4.1.13). Catalysed by glutamate synthase (NADPH) large chain: gltB (NCHU2750_27790), gltB (NCHU2750_50270); glutamate synthase (NADPH) small chain: gltD (NCHU2750_27770).
* 5-Oxopentanoate <=> Glutarate. 5-Oxopentanoate + NAD+ + H2O <=> Glutarate + NADH + H+ (R02401, EC 1.2.1.20). Catalysed by succinate-semialdehyde dehydrogenase / glutarate-semialdehyde dehydrogenase: gabD (NCHU2750_30030), gabD (NCHU2750_41320).
* Glutarate <=> Glutaryl-CoA. Glutarate + Succinyl-CoA <=> Glutaryl-CoA + Succinate (R13035, EC 2.8.3.-). Catalysed by glutaryl-CoA transferase: caiB (NCHU2750_21640).
* Glutaryl-CoA <=> Crotonoyl-CoA. Glutaryl-CoA + Electron-transferring flavoprotein <=> Crotonoyl-CoA + Reduced electron-transferring flavoprotein + CO2 (R02488, EC 1.3.8.6). Catalysed by glutaryl-CoA dehydrogenase: gcdH (NCHU2750_29990).
* D-Lysine <=> 6-Amino-2-oxohexanoate (R13034). Catalysed by D-lysine oxidase: dadA (NCHU2750_03390).
* Delta1-Piperideine-2-carboxylate <=> L-Pipecolate. L-Pipecolate + NADP+ <=> Delta1-Piperideine-2-carboxylate + NADPH + H+ (R02203, EC 1.5.1.21). Catalysed by delta1-piperideine-2-carboxylate reductase: NCHU2750_41890.
* L-Pipecolate <=> (S)-2,3,4,5-Tetrahydropyridine-2-carboxylate. (S)-2,3,4,5-Tetrahydropyridine-2-carboxylate <=> L-Pipecolate (R08414). Catalysed by L-pipecolate oxidase: NCHU2750_36350.
* L-2-Aminoadipate 6-semialdehyde <=> L-2-Aminoadipate (R13037). Catalysed by L-aminoadipate-semialdehyde dehydrogenase: NCHU2750_36360.
* trans-Cinnamate <=> cis-3-(3-Carboxyethenyl)-3,5-cyclohexadiene-1,2-diol. trans-Cinnamate + Oxygen + NADH + H+ <=> cis-3-(3-Carboxyethenyl)-3,5-cyclohexadiene-1,2-diol + NAD+ (R06783, EC 1.14.12.19). Catalysed by 3-phenylpropionate/trans-cinnamate dioxygenase ferredoxin reductase component: NCHU2750_09000.
* 5-Carboxy-2-pentenoyl-CoA <=> (3S)-3-Hydroxyadipyl-CoA. 5-Carboxy-2-pentenoyl-CoA + H2O <=> (3S)-3-Hydroxyadipyl-CoA (R06942, EC 4.2.1.17). Catalysed by enoyl-CoA hydratase: paaF; 3-hydroxyacyl-CoA dehydrogenase / enoyl-CoA hydratase / 3-hydroxybutyryl-CoA epimerase: fadJ.
* (3S)-3-Hydroxyadipyl-CoA <=> 3-Oxoadipyl-CoA. (3S)-3-Hydroxyadipyl-CoA + NAD+ <=> 3-Oxoadipyl-CoA + NADH + H+ (R06941, EC 1.1.1.157, 1.1.1.35). Catalysed by 3-hydroxybutyryl-CoA dehydrogenase: hbdA (NCHU2750_33340), hbdA (NCHU2750_43380); 3-hydroxyacyl-CoA dehydrogenase / enoyl-CoA hydratase / 3-hydroxybutyryl-CoA epimerase: fadJ.
* Acetyl phosphate <=> Acetyl-CoA. Acetyl-CoA + Orthophosphate <=> CoA + Acetyl phosphate (R00230, EC 2.3.1.8). Catalysed by phosphate acetyltransferase: pta (NCHU2750_31770).
* Acetate <=> Acetyl-CoA. ATP + Acetate + CoA <=> AMP + Diphosphate + Acetyl-CoA (R00235, EC 6.2.1.1). Catalysed by acetyl-CoA synthetase: acs (NCHU2750_37080).
* Formate + Tetrahydrofolate <=> 10-Formyltetrahydrofolate. Tetrahydrofolate + Formate + ATP <=> ADP + Orthophosphate + 10-Formyltetrahydrofolate (R00943, EC 6.3.4.3). Catalysed by formate--tetrahydrofolate ligase: fhs (NCHU2750_23870).
* 10-Formyltetrahydrofolate <=> 5,10-Methenyltetrahydrofolate. 5,10-Methenyltetrahydrofolate + H2O <=> 10-Formyltetrahydrofolate + H+ (R01655, EC 3.5.4.9). Catalysed by methylenetetrahydrofolate dehydrogenase (NADP+) / methenyltetrahydrofolate cyclohydrolase: folD (NCHU2750_02970), folD (NCHU2750_42390).
* 5,10-Methenyltetrahydrofolate <=> 5,10-Methylenetetrahydrofolate. 5,10-Methylenetetrahydrofolate + NADP+ <=> 5,10-Methenyltetrahydrofolate + NADPH (R01220, EC 1.5.1.5). Catalysed by methylenetetrahydrofolate dehydrogenase (NADP+) / methenyltetrahydrofolate cyclohydrolase: folD.
* 5,10-Methylenetetrahydrofolate <=> 5-Methyltetrahydrofolate. 5-Methyltetrahydrofolate + NAD+ <=> 5,10-Methylenetetrahydrofolate + NADH + H+ (R07168, EC 1.5.1.54). Catalysed by methylenetetrahydrofolate reductase (NADH): metF (NCHU2750_21580), metF (NCHU2750_35680).
* 5-Aminopentanal <=> 5-Aminopentanoate. 5-Aminopentanal + NAD+ + H2O <=> 5-Aminopentanoate + NADH + H+ (R12215, EC 1.2.1.19). Catalysed by aminobutyraldehyde dehydrogenase: prr (NCHU2750_49410).
* (2R)-3-Sulfolactate <=> 3-Sulfopyruvate. (2R)-3-Sulfolactate + NAD+ <=> 3-Sulfopyruvate + NADH + H+ (R07136, EC 1.1.1.37). Catalysed by malate dehydrogenase: mdh.
* D-Galactonate <=> 2-Dehydro-3-deoxy-D-galactonate. D-Galactonate <=> 2-Dehydro-3-deoxy-D-galactonate + H2O (R03033, EC 4.2.1.6). Catalysed by galactonate dehydratase: NCHU2750_31170, dgoD (NCHU2750_41510), dgoD (NCHU2750_51490).
* L-Aspartate <=> 4-Phospho-L-aspartate. ATP + L-Aspartate <=> ADP + 4-Phospho-L-aspartate (R00480, EC 2.7.2.4). Catalysed by aspartate kinase: lysC (NCHU2750_32870).
* 4-Phospho-L-aspartate <=> L-Aspartate 4-semialdehyde. L-Aspartate 4-semialdehyde + Orthophosphate + NADP+ <=> 4-Phospho-L-aspartate + NADPH + H+ (R02291, EC 1.2.1.11). Catalysed by aspartate-semialdehyde dehydrogenase: asd (NCHU2750_36960).
* 2-Hydroxycyclohexane-1-carbonyl-CoA <=> 2-Oxocyclohexane-1-carbonyl-CoA. 2-Hydroxycyclohexane-1-carbonyl-CoA + NAD+ <=> 2-Oxocyclohexane-1-carbonyl-CoA + NADH + H+ (R05582, EC 1.1.1.-). Catalysed by 2-hydroxycyclohexanecarboxyl-CoA dehydrogenase: NCHU2750_47870.
* L-Xylulose 5-phosphate <=> L-Ribulose 5-phosphate. L-Ribulose 5-phosphate <=> L-Xylulose 5-phosphate (R03244, EC 5.1.3.22). Catalysed by L-ribulose-5-phosphate 3-epimerase: NCHU2750_45460.
* Trimethylamine <=> 2-(Methylthio)ethanesulfonate. Trimethylamine + Coenzyme M <=> 2-(Methylthio)ethanesulfonate + Dimethylamine (R09124, EC 2.1.1.250). Catalysed by trimethylamine---corrinoid protein Co-methyltransferase: mttB (NCHU2750_15830), mttB (NCHU2750_25080).
* 3-Oxopropanoate <=> Acetyl-CoA. 3-Oxopropanoate + CoA + NAD+ <=> Acetyl-CoA + CO2 + NADH + H+ (R00705, EC 1.2.1.18, 1.2.1.27). Catalysed by malonate-semialdehyde dehydrogenase (acetylating) / methylmalonate-semialdehyde dehydrogenase: mmsA (NCHU2750_03320).
* 3-Oxopropanoate <=> Acetyl-CoA. 3-Oxopropanoate + CoA + NADP+ <=> Acetyl-CoA + CO2 + NADPH + H+ (R00706, EC 1.2.1.18). Catalysed by malonate-semialdehyde dehydrogenase (acetylating) / methylmalonate-semialdehyde dehydrogenase: mmsA.
* Oxaloacetate <=> Phosphoenolpyruvate. ATP + Oxaloacetate <=> ADP + Phosphoenolpyruvate + CO2 (R00341, EC 4.1.1.49). Catalysed by phosphoenolpyruvate carboxykinase (ATP): pckA (NCHU2750_37580).
* 2-Oxo-2,3-dihydrofuran-5-acetate <=> 3-Oxoadipate. 2-Oxo-2,3-dihydrofuran-5-acetate + H2O <=> 3-Oxoadipate (R02991, EC 3.1.1.24). Catalysed by 3-oxoadipate enol-lactonase: pcaD (NCHU2750_16630).
* 3-(Methylthio)propanoyl-CoA <=> 3-(Methylthio)acryloyl-CoA. 3-(Methylthio)propanoyl-CoA + Acceptor <=> 3-(Methylthio)acryloyl-CoA + Reduced acceptor (R11130, EC 1.3.99.41). Catalysed by 3-(methylsulfanyl)propanoyl-CoA dehydrogenase: NCHU2750_01400, NCHU2750_04690.
* (Z)-But-2-ene-1,2,3-tricarboxylate <=> (2S,3R)-3-Hydroxybutane-1,2,3-tricarboxylate. (2S,3R)-3-Hydroxybutane-1,2,3-tricarboxylate <=> (Z)-But-2-ene-1,2,3-tricarboxylate + H2O (R04425, EC 4.2.1.99). Catalysed by aconitate hydratase 2 / 2-methylisocitrate dehydratase: acnB; aconitate hydratase A / 2-methylisocitrate dehydratase: acnA.
* Acetaldehyde <=> Acetate. Acetaldehyde + NAD+ + H2O <=> Acetate + NADH + H+ (R00710, EC 1.2.1.3). Catalysed by aldehyde dehydrogenase (NAD+): NCHU2750_26360, NCHU2750_41300.
* Acetaldehyde <=> Acetate. Acetaldehyde + NADP+ + H2O <=> Acetate + NADPH + H+ (R00711, EC 1.2.1.-). Catalysed by aldehyde dehydrogenase: aldA (NCHU2750_31510).
* Glycolate <=> Glyoxylate. Glycolate + NADP+ <=> Glyoxylate + NADPH + H+ (R00465, EC 1.1.1.79). Catalysed by glyoxylate/hydroxypyruvate reductase: ghrA.
* Glycolate <=> Glyoxylate. Glycolate + Oxygen <=> Glyoxylate + Hydrogen peroxide (R00475, EC 1.1.3.15). Catalysed by glycolate dehydrogenase FAD-linked subunit: glcD (NCHU2750_03610); glycolate dehydrogenase FAD-binding subunit: glcE (NCHU2750_03620); glycolate dehydrogenase iron-sulfur subunit: glcF (NCHU2750_03630).
* Glycolate <=> Glyoxylate. Glycolate + Acceptor <=> Glyoxylate + Reduced acceptor (R00476, EC 1.1.99.14). Catalysed by glycolate dehydrogenase FAD-linked subunit: glcD; glycolate dehydrogenase FAD-binding subunit: glcE; glycolate dehydrogenase iron-sulfur subunit: glcF.
* Glycolate <=> Glyoxylate. Glycolate + NAD+ <=> Glyoxylate + NADH + H+ (R00717, EC 1.1.1.26, 1.1.1.29). Catalysed by glyoxylate reductase: NCHU2750_38930; glycerate dehydrogenase: hprA.
* (S)-Malate <=> Glyoxylate. (S)-Malate + CoA <=> Acetyl-CoA + H2O + Glyoxylate (R00472, EC 2.3.3.9). Catalysed by malate synthase: aceB (NCHU2750_37740), aceB (NCHU2750_51010).
* Pyruvate <=> Phosphoenolpyruvate. ATP + Pyruvate <=> ADP + Phosphoenolpyruvate (R00200, EC 2.7.1.40). Catalysed by pyruvate kinase: pykA (NCHU2750_27450).
* Pyruvate <=> Acetyl-CoA. Pyruvate + CoA + NAD+ <=> Acetyl-CoA + CO2 + NADH + H+ (R00209, EC 1.2.1.104). Catalysed by pyruvate dehydrogenase E1 component subunit alpha: pdhA (NCHU2750_19970); pyruvate dehydrogenase E1 component subunit beta: pdhB (NCHU2750_19960); dihydrolipoyl dehydrogenase: lpdA (NCHU2750_19920), lpdA (NCHU2750_34150); pyruvate dehydrogenase E2 component (dihydrolipoyllysine-residue acetyltransferase): pdhC (NCHU2750_19950).
* Pyruvate <=> Acetyl-CoA. Acetyl-CoA + Formate <=> CoA + Pyruvate (R00212, EC 2.3.1.54). Catalysed by formate C-acetyltransferase: NCHU2750_31740.
* Pyruvate + Succinate semialdehyde <=> 2,4-Dihydroxyhept-2-enedioate. Succinate semialdehyde + Pyruvate <=> 2,4-Dihydroxyhept-2-enedioate (R01647, EC 4.1.2.52). Catalysed by 4-hydroxy-2-oxoheptanedioate aldolase: hpaI (NCHU2750_09010), hpaI (NCHU2750_10630).
* Succinate semialdehyde <=> Succinate. Succinate semialdehyde + NAD+ + H2O <=> Succinate + NADH + H+ (R00713, EC 1.2.1.16). Catalysed by succinate-semialdehyde dehydrogenase / glutarate-semialdehyde dehydrogenase: gabD.
* Succinate semialdehyde <=> Succinate. Succinate semialdehyde + NADP+ + H2O <=> Succinate + NADPH + H+ (R00714, EC 1.2.1.16, 1.2.1.79). Catalysed by succinate-semialdehyde dehydrogenase / glutarate-semialdehyde dehydrogenase: gabD.
* (S)-3-Hydroxybutanoyl-CoA <=> Acetoacetyl-CoA. (S)-3-Hydroxybutanoyl-CoA + NADP+ <=> Acetoacetyl-CoA + NADPH + H+ (R01976, EC 1.1.1.157). Catalysed by 3-hydroxybutyryl-CoA dehydrogenase: hbdA.
* L-Glutamate <=> L-Glutamine. 2 L-Glutamate + NADP+ <=> L-Glutamine + 2-Oxoglutarate + NADPH + H+ (R00114, EC 1.4.1.13). Catalysed by glutamate synthase (NADPH) large chain: gltB; glutamate synthase (NADPH) small chain: gltD.
* L-Glutamate <=> 2-Oxoglutarate. L-Glutamate + NAD+ + H2O <=> 2-Oxoglutarate + Ammonia + NADH + H+ (R00243, EC 1.4.1.2). Catalysed by glutamate dehydrogenase: gdh (NCHU2750_37000).
* 2-Oxoglutarate <=> Succinyl-CoA. 2-Oxoglutarate + CoA + NAD+ <=> Succinyl-CoA + CO2 + NADH + H+ (R08549, EC 1.2.1.105). Catalysed by 2-oxoglutarate dehydrogenase E1 component: sucA (NCHU2750_34190); dihydrolipoyl dehydrogenase: lpdA; 2-oxoglutarate dehydrogenase E2 component (dihydrolipoamide succinyltransferase): sucB (NCHU2750_34180).
* 4-Aminobutanoate <=> Succinate semialdehyde. 4-Aminobutanoate + Pyruvate <=> Succinate semialdehyde + L-Alanine (R10178, EC 2.6.1.96). Catalysed by 4-aminobutyrate---pyruvate transaminase: NCHU2750_32320, NCHU2750_35590, NCHU2750_54570.
* L-Glutamate <=> L-Glutamyl-tRNA(Glu). tRNA(Glu) + L-Glutamate + ATP <=> L-Glutamyl-tRNA(Glu) + Diphosphate + AMP (R05578, EC 6.1.1.17). Catalysed by glutamyl-tRNA synthetase: gltX (NCHU2750_29490).
* 5-Aminolevulinate <=> Porphobilinogen. 2 5-Aminolevulinate <=> Porphobilinogen + 2 H2O (R00036, EC 4.2.1.24). Catalysed by porphobilinogen synthase: hemB (NCHU2750_10860).
* Porphobilinogen <=> Hydroxymethylbilane. 4 Porphobilinogen + H2O <=> Hydroxymethylbilane + 4 Ammonia (R00084, EC 2.5.1.61). Catalysed by hydroxymethylbilane synthase: hemC (NCHU2750_34360).
* Hydroxymethylbilane <=> Uroporphyrinogen III. Hydroxymethylbilane <=> Uroporphyrinogen III + H2O (R03165, EC 4.2.1.75). Catalysed by uroporphyrinogen-III synthase: hemD (NCHU2750_34370).
* Uroporphyrinogen III <=> Precorrin 2. 2 S-Adenosyl-L-methionine + Uroporphyrinogen III <=> 2 S-Adenosyl-L-homocysteine + Precorrin 2 (R03194, EC 2.1.1.107). Catalysed by uroporphyrin-III C-methyltransferase / precorrin-2 dehydrogenase / sirohydrochlorin ferrochelatase: cysG (NCHU2750_19730); uroporphyrin-III C-methyltransferase: cobA (NCHU2750_36540).
* Precorrin 2 <=> Sirohydrochlorin. Precorrin 2 + NAD+ <=> Sirohydrochlorin + NADH + H+ (R03947, EC 1.3.1.76). Catalysed by uroporphyrin-III C-methyltransferase / precorrin-2 dehydrogenase / sirohydrochlorin ferrochelatase: cysG.
* Isocitrate <=> Glyoxylate. Isocitrate <=> Succinate + Glyoxylate (R00479, EC 4.1.3.1). Catalysed by isocitrate/methylisocitrate lyase: aceA (NCHU2750_03150).
* 3-Phospho-D-glycerate <=> 3-Phosphonooxypyruvate. 3-Phospho-D-glycerate + NAD+ <=> 3-Phosphonooxypyruvate + NADH + H+ (R01513, EC 1.1.1.95). Catalysed by D-3-phosphoglycerate dehydrogenase / 2-oxoglutarate reductase: serA (NCHU2750_26690), serA (NCHU2750_43090), serA (NCHU2750_48590), serA (NCHU2750_50520).
* Glycerone phosphate <=> Methylglyoxal. Glycerone phosphate <=> Methylglyoxal + Orthophosphate (R01016, EC 4.2.3.3). Catalysed by methylglyoxal synthase: mgsA (NCHU2750_39350).
* D-Fructose 6-phosphate <=> D-Erythrose 4-phosphate. D-Fructose 6-phosphate + Orthophosphate <=> Acetyl phosphate + D-Erythrose 4-phosphate + H2O (R00761, EC 4.1.2.22). Catalysed by xylulose-5-phosphate/fructose-6-phosphate phosphoketolase: NCHU2750_03270.

This pathway is Microbial metabolism in diverse environments - Neorhizobium sp. NCHU2750.
KEGG pathway nen01120
Class: Pathway map
